Ylipolytica (BioSystemsUM/merlinv4_paper): Pyruvate Metabolism
Organism: Yarrowia lipolytica CLIB122
8 reactions and 7 genes.

1. acetyl CoA synthetase, EC 6.2.1.1
   Coenzyme_A + Acetate + ATP → Acetyl_CoA + AMP + Diphosphate  (peroxisome)
   Genes: YALI0F05962p

2. alcohol dehydrogenase ethanol, EC 1.1.1.1, 1.1.1.71
   Nicotinamide adenine dinucleotide + Ethanol ⇌ H + Nicotinamide adenine dinucleotide reduced + Acetaldehyde  (cytoplasm)
   Genes: YALI0E17787g

3. formaldehyde dehydrogenase, EC 1.1.1.284, 1.2.1.1
   Nicotinamide adenine dinucleotide + Formaldehyde + Reduced_glutathione ⇌ H + Nicotinamide adenine dinucleotide reduced + S_Formylglutathione  (cytoplasm)
   Genes: YALI0F09603g

4. pyruvate decarboxylase, EC 4.1.1.1
   H + Pyruvate → CO2 + Acetaldehyde  (cytoplasm)
   Genes: YALI0D10131g

5. acetyl CoA hydrolase, EC 3.1.2.1
   H2O + Acetyl_CoA → H + Acetate + Coenzyme_A  (cytoplasm)
   Genes: YALI0E30965g Closed in the default model.

6. acetyl CoA synthetase, EC 6.2.1.1
   ATP + Acetate + Coenzyme_A → AMP + Diphosphate + Acetyl_CoA  (cytoplasm)
   Genes: YALI0F05962g

7. acetyl CoA synthetase, EC 6.2.1.1
   Coenzyme_A + ATP + Acetate → Acetyl_CoA + AMP + Diphosphate  (mitochondrion)
   Genes: YALI0F05962p

8. homocitrate synthase
   H2O + Acetyl_CoA + 2_Oxoglutarate → H + Coenzyme_A + 2 Hydroxybutane 1 2 4 tricarboxylate  (mitochondrion)
   Genes: YALI0F31075g